One subsystem of JX_bin_36_pep (JianfengLiu1/Biohydrogen_GEMs_iMeta), a genome-scale metabolic model of an organism or community that the file does not name: 19 reactions and 19 genes.
The model file names no subsystems; reactions are grouped by the subsystem or pathway that their identifiers have in BiGG, VMH, KEGG or MetaCyc, so a group may be only a fragment of its pathway.

- D-Erythrose 4-phosphate + H2O + Phosphoenolpyruvate -> 2-Dehydro-3-deoxy-D-arabino-heptonate 7-phosphate + Phosphate in the cytosol. 3-deoxy-D-arabino-heptulosonate 7-phosphate synthetase (EC 2.5.1.54), encoded by JX_bin_36_GM001242. Rhea 14717, 14718; KEGG R01826; MetaNetX MNXR97218.
- 2-Dehydro-3-deoxy-D-arabino-heptonate 7-phosphate -> 3-Dehydroquinate + Phosphate in the cytosol. 3-dehydroquinate synthase (EC 4.2.3.4), no gene assigned. Rhea 21968, 21969; KEGG R03083; MetaNetX MNXR97447.
- 3-Dehydroquinate -> 3-Dehydroshikimate + H2O in the cytosol. 3-dehydroquinate dehydratase, irreversible (EC 4.2.1.10), encoded by JX_bin_36_GM000196 or JX_bin_36_GM000806. Rhea 21096, 21097; KEGG R03084; MetaNetX MNXR97449.
- 2-Oxoglutarate + L-Phenylalanine <-> L-Glutamate + Phenylpyruvate in the cytosol. Phenylalanine transaminase (EC 2.6.1.1, 2.6.1.5, 2.6.1.57, 2.6.1.9), encoded by JX_bin_36_GM000292 or JX_bin_36_GM000739 or JX_bin_36_GM001134 or JX_bin_36_GM001744. Rhea 25152, 25153; KEGG R00694; MetaNetX MNXR126234.
- 2-Oxoglutarate + L-Tyrosine <-> 3-(4-Hydroxyphenyl)pyruvate + L-Glutamate in the cytosol. Tyrosine transaminase (EC 2.6.1.1, 2.6.1.5, 2.6.1.57, 2.6.1.9), encoded by JX_bin_36_GM000292 or JX_bin_36_GM000739 or JX_bin_36_GM001134 or JX_bin_36_GM001744. Rhea 15093, 15094; KEGG R00734; MetaNetX MNXR105000.
- ATP + Shikimate -> ADP + H+ + Shikimate 5-phosphate in the cytosol. Shikimate kinase (EC 2.7.1.71), encoded by JX_bin_36_GM000230 or JX_bin_36_GM000887. Rhea 13121, 13122; KEGG R02412; MetaNetX MNXR104379.
- Phosphoenolpyruvate + Shikimate 5-phosphate <-> 5-O-(1-Carboxyvinyl)-3-phosphoshikimate + Phosphate in the cytosol. 3-phosphoshikimate 1-carboxyvinyltransferase (EC 2.5.1.19), encoded by JX_bin_36_GM001249. Rhea 21256, 21257; KEGG R03460; MetaNetX MNXR103226.
- 5-O-(1-Carboxyvinyl)-3-phosphoshikimate -> Chorismate + Phosphate in the cytosol. Chorismate synthase (EC 4.2.3.5), encoded by JX_bin_36_GM001326. Rhea 21020, 21021; KEGG R01714; MetaNetX MNXR96709.
- Chorismate + L-Glutamine -> Anthranilate + L-Glutamate + H+ + Pyruvate in the cytosol. Anthranilate synthase (EC 4.1.3.27), encoded by JX_bin_36_GM000216. Rhea 21732, 21733; KEGG R00986; MetaNetX MNXR95843.
- Anthranilate + 5-Phospho-alpha-D-ribose 1-diphosphate -> Diphosphate + N-(5-Phospho-D-ribosyl)anthranilate in the cytosol. Anthranilate phosphoribosyltransferase (EC 2.4.2.18), encoded by JX_bin_36_GM000216 or JX_bin_36_GM000217. Rhea 11768, 11769; KEGG R01073; MetaNetX MNXR95842.
- N-(5-Phospho-D-ribosyl)anthranilate -> 1-(2-Carboxyphenylamino)-1-deoxy-D-ribulose 5-phosphate in the cytosol. Phosphoribosylanthranilate isomerase (irreversible) (EC 5.3.1.24), encoded by JX_bin_36_GM000219. Rhea 21540, 21541; KEGG R03509; MetaNetX MNXR103156.
- 1-(2-Carboxyphenylamino)-1-deoxy-D-ribulose 5-phosphate + H+ -> C'-(3-Indolyl)-glycerol 3-phosphate + CO2 + H2O in the cytosol. Indole-3-glycerol-phosphate synthase (EC 4.1.1.48), encoded by JX_bin_36_GM000218. Rhea 23476, 23477; KEGG R03508; MetaNetX MNXR100814.
- C'-(3-Indolyl)-glycerol 3-phosphate + L-Serine -> Glyceraldehyde 3-phosphate + H2O + L-Tryptophan in the cytosol. Tryptophan synthase (indoleglycerol phosphate) (EC 4.2.1.20), encoded by JX_bin_36_GM000014 or (JX_bin_36_GM000014 and JX_bin_36_GM000015). Rhea 10532, 10533; KEGG R02722; MetaNetX MNXR104343.
- C'-(3-Indolyl)-glycerol 3-phosphate -> Glyceraldehyde 3-phosphate + Indole in the cytosol. Tryptophan synthase (indoleglycerol phosphate) (EC 4.1.2.8, 4.2.1.20), encoded by JX_bin_36_GM000015. Rhea 14081, 14082; KEGG R02340; MetaNetX MNXR99889.
- Indole + L-Serine -> H2O + L-Tryptophan in the cytosol. Tryptophan synthase (indole) (EC 4.2.1.122, 4.2.1.20), encoded by JX_bin_36_GM000014. Rhea 26434, 26435; KEGG R00674; MetaNetX MNXR104946.
- Chorismate -> Prephenate in the cytosol. Chorismate mutase (EC 5.4.99.5), encoded by JX_bin_36_GM001242 or JX_bin_36_GM001363. Rhea 13897, 13898; KEGG R01715; MetaNetX MNXR96708.
- NAD+ + Prephenate -> 3-(4-Hydroxyphenyl)pyruvate + CO2 + NADH in the cytosol. Prephenate dehydrogenase (EC 1.3.1.12), encoded by JX_bin_36_GM001241. Rhea 13869, 13870; KEGG R01728; MetaNetX MNXR103121.
- NADP+ + Prephenate -> 3-(4-Hydroxyphenyl)pyruvate + CO2 + NADPH in the cytosol. Prephenate dehydrogenase  NADP (EC 1.3.1.13), encoded by JX_bin_36_GM001241. Rhea 21640, 21641; KEGG R01730; MetaNetX MNXR103122.
- H+ + Prephenate -> CO2 + H2O + Phenylpyruvate in the cytosol. Prephenate dehydratase (EC 4.2.1.51, 4.2.1.91), encoded by JX_bin_36_GM001363. Rhea 21648, 21649; KEGG R01373; MetaNetX MNXR126086.

Genes: JX_bin_36_GM000216, JX_bin_36_GM000217, JX_bin_36_GM001242, JX_bin_36_GM001363, JX_bin_36_GM001326, JX_bin_36_GM000196, JX_bin_36_GM000806, JX_bin_36_GM000218, JX_bin_36_GM000292, JX_bin_36_GM000739, JX_bin_36_GM001134, JX_bin_36_GM001744, JX_bin_36_GM001241, JX_bin_36_GM000219, JX_bin_36_GM001249, JX_bin_36_GM000230, JX_bin_36_GM000887, JX_bin_36_GM000014, JX_bin_36_GM000015

Subsystem: Tyrosine, Tryptophan, and Phenylalanine Metabolism